# Xylene degradation - Pseudomonas sp. AN-1
KEGG pathway psao00622
Organism: Pseudomonas sp. AN-1 (Prokaryotes > Bacteria > other Gammaproteobacteria > Pseudomonas)
Derived from the reference map by orthology, which does not show that the pathway is active here.
Only part of this genome's gene assignments is listed here.
Class: Metabolism > Xenobiotics biodegradation and metabolism

## Catechol meta-cleavage, catechol => acetyl-CoA / 4-methylcatechol => propanoyl-CoA (module M00569, complete in this genome)
1. Catechol => 2-Hydroxymuconate semialdehyde. Catechol + Oxygen <=> 2-Hydroxymuconate semialdehyde (R00816, EC 1.13.11.2). Catalysed by catechol 2,3-dioxygenase: SK095_02895, SK095_14875.
2. 2-Hydroxymuconate semialdehyde => 2-Hydroxymuconate. 2-Hydroxymuconate semialdehyde + NAD+ + H2O <=> 2-Hydroxymuconate + NADH + H+ (R02762, EC 1.2.1.85). Catalysed by aminomuconate-semialdehyde/2-hydroxymuconate-6-semialdehyde dehydrogenase: SK095_02825, SK095_14870.
3. 2-Hydroxymuconate <=> gamma-Oxalocrotonate (R03966, EC 5.3.2.6). Catalysed by 4-oxalocrotonate tautomerase: SK095_14840.
4. gamma-Oxalocrotonate => 2-Hydroxy-2,4-pentadienoate. gamma-Oxalocrotonate <=> 2-Hydroxy-2,4-pentadienoate + CO2 (R02602, EC 4.1.1.77). Catalysed by 2-oxo-3-hexenedioate decarboxylase: dmpH (SK095_02815), dmpH (SK095_14845).
* Alternative to steps 2-4: 2-Hydroxymuconate semialdehyde => 2-Hydroxy-2,4-pentadienoate. 2-Hydroxy-2,4-pentadienoate + Formate <=> 2-Hydroxymuconate semialdehyde + H2O (R02604, EC 3.7.1.9). Catalysed by 2-hydroxymuconate-semialdehyde hydrolase: SK095_14865, SK095_16905.
5. 2-Hydroxy-2,4-pentadienoate => 4-Hydroxy-2-oxopentanoate. 2-Hydroxy-2,4-pentadienoate + H2O <=> 4-Hydroxy-2-oxopentanoate (R02601, EC 4.2.1.80). Catalysed by 2-keto-4-pentenoate hydratase: mhpD (SK095_16785), mhpD (SK095_20845); 2-oxopent-4-enoate/cis-2-oxohex-4-enoate hydratase: dmpE (SK095_02820), SK095_03820, dmpE (SK095_05185), dmpE (SK095_14860).
6. 4-Hydroxy-2-oxopentanoate => Pyruvate + Acetaldehyde. Acetaldehyde + Pyruvate <=> 4-Hydroxy-2-oxopentanoate (R00750, EC 4.1.3.39). Catalysed by 4-hydroxy 2-oxovalerate aldolase: dmpG (SK095_05175), dmpG (SK095_16795), dmpG (SK095_20855); 4-hydroxy-2-oxovalerate/4-hydroxy-2-oxohexanoate aldolase: dmpG (SK095_02800), dmpG (SK095_03830), dmpG (SK095_14850).
7. Acetaldehyde <=> Acetyl-CoA. Acetaldehyde + CoA + NAD+ <=> Acetyl-CoA + NADH + H+ (R00228, EC 1.2.1.10). Catalysed by acetaldehyde dehydrogenase: SK095_05180, SK095_16790, SK095_20850; acetaldehyde/propanal dehydrogenase: SK095_02805, SK095_03825, SK095_14855.
8. New starting compound: 4-Methylcatechol => 2-Hydroxy-5-methyl-cis,cis-muconic semialdehyde. 4-Methylcatechol + Oxygen <=> 2-Hydroxy-5-methyl-cis,cis-muconic semialdehyde (R05295, EC 1.13.11.2). Catalysed by catechol 2,3-dioxygenase: SK095_02895, SK095_14875.
9. 2-Hydroxy-5-methyl-cis,cis-muconic semialdehyde => 2-Hydroxy-5-methyl-cis,cis-muconate. 2-Hydroxy-5-methyl-cis,cis-muconic semialdehyde + NAD+ + H2O <=> 2-Hydroxy-5-methyl-cis,cis-muconate + NADH + H+ (R05353, EC 1.2.1.85). Catalysed by aminomuconate-semialdehyde/2-hydroxymuconate-6-semialdehyde dehydrogenase: SK095_02825, SK095_14870.
10. 2-Hydroxy-5-methyl-cis,cis-muconate <=> 2-Oxo-5-methyl-cis-muconate (R05389, EC 5.3.2.6). Catalysed by 4-oxalocrotonate tautomerase: SK095_14840.
11. 2-Oxo-5-methyl-cis-muconate => 2-Hydroxy-cis-hex-2,4-dienoate. 2-Oxo-5-methyl-cis-muconate <=> 2-Hydroxy-cis-hex-2,4-dienoate + CO2 (R05374, EC 4.1.1.77). Catalysed by 2-oxo-3-hexenedioate decarboxylase: dmpH.
* Alternative to steps 9-11: 2-Hydroxy-5-methyl-cis,cis-muconic semialdehyde => 2-Hydroxy-cis-hex-2,4-dienoate. 2-Hydroxy-5-methyl-cis,cis-muconic semialdehyde + H2O <=> Formate + 2-Hydroxy-cis-hex-2,4-dienoate (R05865, EC 3.7.1.9). Catalysed by 2-hydroxymuconate-semialdehyde hydrolase: SK095_14865, SK095_16905.
12. 2-Hydroxy-cis-hex-2,4-dienoate => 4-Hydroxy-2-oxohexanoic acid. 2-Hydroxy-cis-hex-2,4-dienoate + H2O <=> 4-Hydroxy-2-oxohexanoic acid (R05864, EC 4.2.1.132). Catalysed by 2-oxopent-4-enoate/cis-2-oxohex-4-enoate hydratase: dmpE, SK095_03820.
13. 4-Hydroxy-2-oxohexanoic acid => Pyruvate + Propanal. Propanal + Pyruvate <=> 4-Hydroxy-2-oxohexanoic acid (R05298, EC 4.1.3.43). Catalysed by 4-hydroxy-2-oxovalerate/4-hydroxy-2-oxohexanoate aldolase: dmpG.
14. Propanal <=> Propanoyl-CoA. Propanal + NAD+ + CoA <=> Propanoyl-CoA + NADH + H+ (R09097, EC 1.2.1.87). Catalysed by acetaldehyde/propanal dehydrogenase: SK095_02805, SK095_03825, SK095_14855.

## Benzoate degradation, benzoate => catechol / methylbenzoate => methylcatechol (module M00551, complete in this genome)
1. Benzoate => (1R,6S)-1,6-Dihydroxycyclohexa-2,4-diene-1-carboxylate. Benzoate + NADH + H+ + Oxygen <=> (1R,6S)-1,6-Dihydroxycyclohexa-2,4-diene-1-carboxylate + NAD+ (R05621, EC 1.14.12.10). Catalysed by benzoate/toluate 1,2-dioxygenase subunit alpha: benA (SK095_13940); benzoate/toluate 1,2-dioxygenase subunit beta: benB (SK095_13935).
2. (1R,6S)-1,6-Dihydroxycyclohexa-2,4-diene-1-carboxylate => Catechol. (1R,6S)-1,6-Dihydroxycyclohexa-2,4-diene-1-carboxylate + NAD+ <=> Catechol + NADH + CO2 + H+ (R00813, EC 1.3.1.25). Catalysed by dihydroxycyclohexadiene carboxylate dehydrogenase: SK095_13925.
3. New starting compound: Toluate => cis-1,2-Dihydroxy-4-methylcyclohexa-3,5-diene-1-carboxylate. Toluate + Oxygen + NADH + H+ <=> cis-1,2-Dihydroxy-4-methylcyclohexa-3,5-diene-1-carboxylate + NAD+ (R05290, EC 1.14.12.-). Catalysed by benzoate/toluate 1,2-dioxygenase subunit alpha: benA; benzoate/toluate 1,2-dioxygenase subunit beta: benB.
4. cis-1,2-Dihydroxy-4-methylcyclohexa-3,5-diene-1-carboxylate => 4-Methylcatechol. cis-1,2-Dihydroxy-4-methylcyclohexa-3,5-diene-1-carboxylate + NAD+ <=> 4-Methylcatechol + CO2 + NADH + H+ (R05292, EC 1.3.1.67). Catalysed by dihydroxycyclohexadiene carboxylate dehydrogenase: SK095_13925.
5. New starting compound: o-Toluate => 1,2-Dihydroxy-6-methylcyclohexa-3,5-dienecarboxylate. o-Toluate + Oxygen + NADH + H+ <=> 1,2-Dihydroxy-6-methylcyclohexa-3,5-dienecarboxylate + NAD+ (R05428, EC 1.14.12.-). Catalysed by benzoate/toluate 1,2-dioxygenase subunit alpha: benA; benzoate/toluate 1,2-dioxygenase subunit beta: benB.
6. 1,2-Dihydroxy-6-methylcyclohexa-3,5-dienecarboxylate => 2,3-Dihydroxytoluene. 1,2-Dihydroxy-6-methylcyclohexa-3,5-dienecarboxylate + NAD+ <=> 2,3-Dihydroxytoluene + NADH + CO2 + H+ (R05314, EC 1.3.1.68). Catalysed by dihydroxycyclohexadiene carboxylate dehydrogenase: SK095_13925.
7. New starting compound: m-Methylbenzoate => 1,6-Dihydroxy-5-methylcyclohexa-2,4-dienecarboxylate. m-Methylbenzoate + NADH + Oxygen + H+ <=> 1,6-Dihydroxy-5-methylcyclohexa-2,4-dienecarboxylate + NAD+ (R05665, EC 1.14.12.-). Catalysed by benzoate/toluate 1,2-dioxygenase subunit alpha: benA; benzoate/toluate 1,2-dioxygenase subunit beta: benB.
8. 1,6-Dihydroxy-5-methylcyclohexa-2,4-dienecarboxylate => 2,3-Dihydroxytoluene. 1,6-Dihydroxy-5-methylcyclohexa-2,4-dienecarboxylate + NAD+ <=> 2,3-Dihydroxytoluene + CO2 + NADH + H+ (R05309, EC 1.3.1.-). Catalysed by dihydroxycyclohexadiene carboxylate dehydrogenase: SK095_13925.

## Further reactions
* Toluate => cis-1,2-Dihydroxy-4-methylcyclohexa-3,5-diene-1-carboxylate. Toluate + Oxygen + NADPH + H+ <=> cis-1,2-Dihydroxy-4-methylcyclohexa-3,5-diene-1-carboxylate + NADP+ (R05291, EC 1.14.12.-). Catalysed by benzoate/toluate 1,2-dioxygenase subunit alpha: benA; benzoate/toluate 1,2-dioxygenase subunit beta: benB.
* cis-1,2-Dihydroxy-4-methylcyclohexa-3,5-diene-1-carboxylate => 4-Methylcatechol. cis-1,2-Dihydroxy-4-methylcyclohexa-3,5-diene-1-carboxylate + NADP+ <=> 4-Methylcatechol + CO2 + NADPH + H+ (R05293, EC 1.3.1.67). Catalysed by dihydroxycyclohexadiene carboxylate dehydrogenase: SK095_13925.
* 2,3-Dihydroxytoluene => 2-Hydroxy-6-keto-2,4-heptadienoate. 2,3-Dihydroxytoluene + Oxygen <=> 2-Hydroxy-6-keto-2,4-heptadienoate (R04089, EC 1.13.11.2). Catalysed by catechol 2,3-dioxygenase: SK095_02895, SK095_14875.

## Modules complete in this genome
* Benzoate degradation, benzoate => catechol / methylbenzoate => methylcatechol (M00551)
* Catechol meta-cleavage, catechol => acetyl-CoA / 4-methylcatechol => propanoyl-CoA (M00569)
